Tryptophan metabolism in Bacteroides vulgatus ERR2230086
Subsystem of AGORA2 Bacteroides vulgatus ERR2230086, a genome-scale metabolic model of Bacteroides vulgatus ERR2230086, version 2.01. It holds 8 reactions and 7 genes.

- chorismate + L-glutamine -> anthranilate + L-glutamate + H+ + Pyruvate in the cytosol. anthranilate synthase (EC 4.1.3.27), encoded by ERR2230086.contigs.RAST.CDS.1310 and ERR2230086.contigs.RAST.CDS.1311. MetaNetX MNXR32743.
- anthranilate + 5-Phospho-alpha-D-ribose 1-diphosphate -> Diphosphate + N-(5-Phospho-D-ribosyl)anthranilate in the cytosol. anthranilate phosphoribosyltransferase (EC 2.4.2.18), encoded by ERR2230086.contigs.RAST.CDS.1312. MetaNetX MNXR68365.
- N-(5-Phospho-D-ribosyl)anthranilate <-> 1-(2-Carboxyphenylamino)-1-deoxy-D-ribulose 5-phosphate in the cytosol. phosphoribosylanthranilate isomerase (EC 5.3.1.24), encoded by ERR2230086.contigs.RAST.CDS.1314. MetaNetX MNXR4422.
- 1-(2-Carboxyphenylamino)-1-deoxy-D-ribulose 5-phosphate + H+ -> C-(3-Indolyl)-glycerol 3-phosphate + CO2 + H2O in the cytosol. indole-3-glycerol-phosphate synthase (EC 4.1.1.48), encoded by ERR2230086.contigs.RAST.CDS.1313. MetaNetX MNXR3091.
- C-(3-Indolyl)-glycerol 3-phosphate + L-serine -> Glyceraldehyde 3-phosphate + H2O + L-tryptophan in the cytosol. tryptophan synthase (indoleglycerol phosphate) (EC 4.2.1.20), encoded by ERR2230086.contigs.RAST.CDS.1315 and ERR2230086.contigs.RAST.CDS.1309. MetaNetX MNXR7565.
- C-(3-Indolyl)-glycerol 3-phosphate <-> Glyceraldehyde 3-phosphate + Indole in the cytosol. (1S,2R)-1-C-(indol-3-yl)glycerol 3-phosphate (EC 4.2.1.20), encoded by ERR2230086.contigs.RAST.CDS.1315 and ERR2230086.contigs.RAST.CDS.1309. MetaNetX MNXR9546.
- Indole + L-serine -> H2O + L-tryptophan in the cytosol. tryptophan synthase (indole) (EC 4.2.1.122, 4.2.1.20), encoded by ERR2230086.contigs.RAST.CDS.1309 and ERR2230086.contigs.RAST.CDS.1315.
- chorismate + Ammonium -> anthranilate + H2O + H+ + Pyruvate in the cytosol. anthranilate synthase 2 (EC 4.1.3.27), encoded by ERR2230086.contigs.RAST.CDS.1311 and ERR2230086.contigs.RAST.CDS.1310. MetaNetX MNXR81688.